One subsystem of AA6 (Toepfer-Lab/C7-maize-syncom), a genome-scale metabolic model of an organism or community that the file does not name: 3 reactions and 4 genes.
The model file names no subsystems; reactions are grouped by the subsystem or pathway that their identifiers have in BiGG, VMH, KEGG or MetaCyc, so a group may be only a fragment of its pathway.

reaction | equation | compartment | EC | gene rule | PMID
3 hydroxyisobutyrate dehydrogenase | 3-Hydroxy-2-methylpropanoate + NAD+ => 2-Methyl-3-oxopropanoate + H+ + NADH | cytosol | - | WP_237772555.1 | -
Imidazole glycerol 3 phosphate synthase | L-Glutamine + 5-[(5-phospho-1-deoxyribulos-1-ylamino)methylideneamino]-1-(5-phosphoribosyl)imidazole-4-carboxamide => 5-Amino-1-(5-Phospho-D-ribosyl)imidazole-4-carboxamide + D-erythro-1-(Imidazol-4-yl)glycerol 3-phosphate + L-Glutamate + H+ | cytosol | 2.4.2.-, 4.1.3.- | WP_079216967.1 or WP_079216968.1 | -
Histidinol phosphate transaminase | L-Glutamate + 3-(Imidazol-4-yl)-2-oxopropyl phosphate <=> 2-Oxoglutarate + L-Histidinol phosphate | cytosol | 2.6.1.9 | WP_079218480.1 | -

Subsystem: Amino acids and related molecules